Cardiolipin Biosynthesis CL(18:1(9Z)/22:5(7Z,10Z,13Z,16Z,19Z)/20:5(5Z,8Z,11Z,14Z,17Z)/22:5(7Z,10Z,13Z,16Z,19Z)) (PW217909)

Organism: Homo sapiens
Category: Metabolic

Description:
Cardiolipin (CL) is an important component of the inner mitochondrial membrane where it constitutes about 20% of the total lipid composition. It is essential for the optimal function of numerous enzymes that are involved in mitochondrial energy metabolism (Wikipedia). Cardiolipin biosynthesis occurs mainly in the mitochondria, but there also exists an alternative synthesis route for CDP-diacylglycerol that takes place in the endoplasmic reticulum. This second route may supplement this pathway. All membrane-localized enzymes are coloured dark green in the image. First, dihydroxyacetone phosphate (or glycerone phosphate) from glycolysis is used by the cytosolic enzyme glycerol-3-phosphate dehydrogenase [NAD(+)] to synthesize sn-glycerol 3-phosphate. Second, the mitochondrial outer membrane enzyme glycerol-3-phosphate acyltransferase esterifies an acyl-group to the sn-1 position of sn-glycerol 3-phosphate to form 1-acyl-sn-glycerol 3-phosphate (lysophosphatidic acid or LPA). Third, the enzyme 1-acyl-sn-glycerol-3-phosphate acyltransferase converts LPA into phosphatidic acid (PA or 1,2-diacyl-sn-glycerol 3-phosphate) by esterifying an acyl-group to the sn-2 position of the glycerol backbone. PA is then transferred to the inner mitochondrial membrane to continue cardiolipin synthesis. Fourth, magnesium-dependent phosphatidate cytidylyltransferase catalyzes the conversion of PA into CDP-diacylglycerol. Fifth, CDP-diacylglycerol--glycerol-3-phosphate 3-phosphatidyltransferase synthesizes phosphatidylglycerophosphate (PGP). Sixth, phosphatidylglycerophosphatase and protein-tyrosine phosphatase dephosphorylates PGP to form phosphatidylglycerol (PG). Last, cardiolipin synthase catalyzes the synthesis of cardiolipin by transferring a phosphatidyl group from a second CDP-diacylglycerol to PG. It requires a divalent metal cation cofactor.

Reactions among these elements:
1. Dihydroxyacetone phosphate + NADH => Glycerol 3-phosphate + NAD; enzyme: Glycerol-3-phosphate dehydrogenase [NAD(+)], cytoplasmic (GPD1)
2. Oleoyl-CoA + Glycerol 3-phosphate => Coenzyme A + LysoPA(18:1(9Z)/0:0); enzyme: Glycerol-3-phosphate acyltransferase (GPAM), glycerol-3-phosphate acyltransferase
3. LysoPA(18:1(9Z)/0:0) + Clupanodonoyl-CoA => PA(18:1(9Z)/22:5(7Z,10Z,13Z,16Z,19Z)) + Coenzyme A; enzyme: 1-Acyl-sn-glycerol-3-phosphate acyltransferase epsilon (AGPAT5)
4. Cytidine triphosphate + PA(18:1(9Z)/22:5(7Z,10Z,13Z,16Z,19Z)) => Pyrophosphate + CDP-DG(18:1(9Z)/22:5(7Z,10Z,13Z,16Z,19Z)); enzyme: Phosphatidate cytidylyltransferase 2 (CDS2)
5. CDP-DG(18:1(9Z)/22:5(7Z,10Z,13Z,16Z,19Z)) + Glycerol 3-phosphate => PGP(18:1(9Z)/22:5(7Z,10Z,13Z,16Z,19Z)) + Cytidine monophosphate; enzyme: CDP-diacylglycerol--glycerol-3-phosphate 3-phosphatidyltransferase, mitochondrial (PGS1)

Proteins:
Glycerol-3-phosphate dehydrogenase [NAD(+)], cytoplasmic (GPD1, P21695); 1-Acyl-sn-glycerol-3-phosphate acyltransferase epsilon (AGPAT5, Q9NUQ2); Phosphatidate cytidylyltransferase 2 (CDS2, O95674); CDP-diacylglycerol--glycerol-3-phosphate 3-phosphatidyltransferase, mitochondrial (PGS1, Q32NB8); Phosphatidylglycerophosphatase and protein-tyrosine phosphatase 1 (PTPMT1, Q8WUK0); Cardiolipin synthase (CRLS1, Q9UJA2); Glycerol-3-phosphate acyltransferase

Genes in the diagram:
GPAM

Metabolites:
CDP-DG(18:1(9Z)/22:5(7Z,10Z,13Z,16Z,19Z)); Clupanodonoyl-CoA; Coenzyme A; Cytidine monophosphate; Cytidine triphosphate; Dihydroxyacetone phosphate; Glycerol 3-phosphate; Hydrogen Ion; LysoPA(18:1(9Z)/0:0); NAD; NADH; Oleoyl-CoA; PA(18:1(9Z)/22:5(7Z,10Z,13Z,16Z,19Z)); PG(16:0/16:0); PGP(18:1(9Z)/22:5(7Z,10Z,13Z,16Z,19Z)); Phosphate; Pyrophosphate; Water

References:
PMID 16678169, PMID 21173190, PMID 22409430, PMID 16460752